ModelinRefCondition_pqh2 (SystemsBioinformatics/cbmpy): Histidine metabolism
Organism: an organism or community that the file does not name
10 reactions.
The model file names no subsystems; reactions are grouped by the subsystem or pathway that their identifiers have in BiGG, VMH, KEGG or MetaCyc, so a group may be only a fragment of its pathway.

reaction | equation | compartment | EC | gene rule | PMID
IMACTD: Imidazole acetaldeyde dehydrogenase | NAD+ + H2O + Imidazole-4-acetaldehyde → 2 H+ + NADH + Imidazole-4-acetate | cytosol | 1.2.1.3 | - | -
PRPPS: phosphoribosylpyrophosphate synthetase | ATP + alpha-D-Ribose 5-phosphate ⇌ H+ + AMP + 5-Phospho-alpha-D-ribose 1-diphosphate | cytosol | 2.7.6.1 | - | -
ATPPRT: ATP phosphoribosyltransferase | ATP + 5-Phospho-alpha-D-ribose 1-diphosphate → Diphosphate + 1-(5-Phosphoribosyl)-ATP | cytosol | 2.4.2.17 | - | -
PRATPP: phosphoribosyl-ATP pyrophosphatase | H2O + 1-(5-Phosphoribosyl)-ATP → H+ + Diphosphate + 1-(5-Phosphoribosyl)-AMP | cytosol | 3.6.1.31 | - | -
PRAMPC: phosphoribosyl-AMP cyclohydrolase | H2O + 1-(5-Phosphoribosyl)-AMP → 1-(5-Phosphoribosyl)-5-[(5-phosphoribosylamino)methylideneamino]imidazole-4-carboxamide | cytosol | 3.5.4.19 | - | -
IG3PS: Imidazole-glycerol-3-phosphate synthase | L-Glutamine + 5-[(5-phospho-1-deoxyribulos-1-ylamino)methylideneamino]-1-(5-phosphoribosyl)imidazole-4-carboxamide → H+ + L-Glutamate + 5-Amino-1-(5-Phospho-D-ribosyl)imidazole-4-carboxamide + D-erythro-1-(Imidazol-4-yl)glycerol 3-phosphate | cytosol | 2.4.2.-, 4.1.3.-, 4.3.2. | - | -
IGPDH: imidazoleglycerol-phosphate dehydratase | D-erythro-1-(Imidazol-4-yl)glycerol 3-phosphate → H2O + 3-(Imidazol-4-yl)-2-oxopropyl phosphate | cytosol | 4.2.1.19 | - | -
HSTPT: histidinol-phosphate transaminase | L-Glutamate + 3-(Imidazol-4-yl)-2-oxopropyl phosphate → 2-Oxoglutarate + L-Histidinol phosphate | cytosol | 2.6.1.9 | - | -
HISTP: histidinol-phosphatase | H2O + L-Histidinol phosphate → Phosphate + L-Histidinol | cytosol | 3.1.3.15 | - | -
HISTD: histidinol dehydrogenase | 2 NAD+ + H2O + L-Histidinol → 3 H+ + 2 NADH + L-Histidine | cytosol | 1.1.1.23 | - | -